# De Novo Triacylglycerol Biosynthesis TG(a-25:0/12:0/i-19:0) (SMP0106977, PW108018)

Organism: Rattus norvegicus
Category: Metabolic

## Description
A triglyceride (TG, triacylglycerol, TAG, or triacylglyceride) is an ester derived from glycerol and three fatty acids. Triglycerides are the main constituents of body fat in humans and other animals, as well as vegetable fat. They are also present in the blood to enable the bidirectional transference of adipose fat and blood glucose from the liver, and are a major component of human skin oils (Wikipedia). De novo biosynthesis of triglycerides is also known as the phosphatidic acid pathway, and it is mainly associated with the liver and adipose tissue. All membrane-localized enzymes are coloured dark green in the image. First, dihydroxyacetone phosphate (or glycerone phosphate) from glycolysis is used by the cytosolic enzyme glycerol-3-phosphate dehydrogenase [NAD(+)] to synthesize sn-glycerol 3-phosphate. Second, the mitochondrial outer membrane enzyme glycerol-3-phosphate acyltransferase esterifies an acyl-group to the sn-1 position of sn-glycerol 3-phosphate to form 1-acyl-sn-glycerol 3-phosphate (lysophosphatidic acid or LPA). The next three steps are localized to the endoplasmic reticulum membrane. The enzyme 1-acyl-sn-glycerol-3-phosphate acyltransferase converts LPA into phosphatidic acid (1,2-diacyl-sn-glycerol 3-phosphate) by esterifying an acyl-group to the sn-2 position of the glycerol backbone. Next, magnesium-dependent phosphatidate phosphatase catalyzes the conversion of phosphatidic acid into diacylglycerol. Last, the enzyme diacylglycerol O-acyltransferase synthesizes triacylglycerol from diacylglycerol and a fatty acyl-CoA.

## Proteins
Glycerol-3-phosphate dehydrogenase [NAD(+)] (Gpd1l, D3ZAP9); Glycerol-3-phosphate acyltransferase 2, mitochondrial (Gpat2, D3ZI76); 1-acylglycerol-3-phosphate O-acyltransferase 1; Lipin 2; Diacylglycerol O-acyltransferase 1 (Dgat1, Q9ERM3)

## Metabolites
Anteisopentacosanoyl-CoA; Coenzyme A; DG(a-25:0/12:0/0:0); Dihydroxyacetone phosphate; Glycerol 3-phosphate; Hydrogen Ion; Isononadecanoyl-CoA; LPA(a-25:0/0:0); Lauroyl-CoA; NAD; NADH; PA(a-25:0/12:0); Phosphate; TG(a-25:0/12:0/i-19:0); Water

## Reactions
1. NADH + Dihydroxyacetone phosphate + Hydrogen Ion => NAD + Glycerol 3-phosphate; catalyst: Glycerol-3-phosphate dehydrogenase [NAD(+)], cytoplasmic (Gpd1l)
2. Anteisopentacosanoyl-CoA + Glycerol 3-phosphate => Coenzyme A + LPA(a-25:0/0:0); catalyst: Glycerol-3-phosphate acyltransferase 2, mitochondrial (Gpat2)
3. Transport: LPA(a-25:0/0:0) [Mitochondrial Outer Membrane] => LPA(a-25:0/0:0) [Endoplasmic Reticulum Membrane]
4. LPA(a-25:0/0:0) + Lauroyl-CoA => Coenzyme A + PA(a-25:0/12:0); catalyst: 1-acylglycerol-3-phosphate O-acyltransferase 1
5. Water + PA(a-25:0/12:0) => Phosphate + DG(a-25:0/12:0/0:0); catalyst: Lipin 2
6. Isononadecanoyl-CoA + DG(a-25:0/12:0/0:0) => TG(a-25:0/12:0/i-19:0) + Coenzyme A; catalyst: Diacylglycerol O-acyltransferase (Dgat1)

## Linked pathways
Glycolysis via Dihydroxyacetone phosphate